One subsystem of 2702.528 (emmamglass/bacterialvaginosis_interactions), a genome-scale metabolic model of Gardnerella vaginalis: 4 reactions and 10 genes.
The model file names no subsystems; reactions are grouped by the subsystem or pathway that their identifiers have in BiGG, VMH, KEGG or MetaCyc, so a group may be only a fragment of its pathway.
Gene identifiers with a prefix, such as lrt:LRI_0429, appear to be sequence matches in KEGG and can belong to other species.

reaction | equation | compartment | EC | gene rule | PMID
primary_alcohol:NAD+ oxidoreductase | 1-Alcohol + NAD <-> RCHO + NADH + H+ | cytosol | 1.1.1.1, 1.1.1.71 | lrt:LRI_0429 or reh:H16_B1699 or lor:AYI71_04465 or lpd:AYR62_14205 or lre:Lreu_1589 or lrr:N134_08195 | -
Probable Enoyl-Coa Hydratase/Isomerase | Crotonyl-CoA + H2O <-> (S)-3-Hydroxybutyryl-CoA | cytosol | 4.2.1.-, 4.2.1.17, 4.2.1.55 | dex:HWD60_13890 | -
Long-Chain-3-Hydroxyacyl-Coa Dehydrogenase | (S)-3-Hydroxybutyryl-CoA + NAD <-> Acetoacetyl-CoA + NADH + H+ | cytosol | 1.1.1.211, 1.1.1.35 | lor:AYI71_00225 or lru:HMPREF0538_21246 | -
Acetyl-Coa C-Acyltransferase, Putative / 3-Ketoacyl-Coa Thiolase, Putative | 2 Acetyl-CoA <-> CoA + Acetoacetyl-CoA | cytosol | 2.3.1.9 | lmu:LBLM1_07370 | -

Genes: lrt:LRI_0429, reh:H16_B1699, lor:AYI71_04465, lpd:AYR62_14205, lre:Lreu_1589, lrr:N134_08195, lor:AYI71_00225, lru:HMPREF0538_21246, dex:HWD60_13890, lmu:LBLM1_07370

Subsystem: Fatty Acid Degradation